AGORA2 Staphylococcus aureus subsp aureus 21189: Naphthalene degradation
Organism: Staphylococcus aureus subsp aureus 21189
3 reactions and 1 gene.

- 4-Hydroxymethylsalicylate + 2 proton + Nicotinamide adenine dinucleotide - reduced + O2 → 4-Hydroxymethylcatechol + Carbon dioxide + Water + Nicotinamide adenine dinucleotide in the cytosol. salicylate,NADH:oxygen oxidoreductase (EC 1.14.13.1), encoded by SA21189_RS04230.
- 2 proton + m-Cresotic acid + Nicotinamide adenine dinucleotide - reduced + O2 → 4-Methylcatechol + Carbon dioxide + Water + Nicotinamide adenine dinucleotide in the cytosol. salicylate,NADH:oxygen oxidoreductase (EC 1.14.13.1), encoded by SA21189_RS04230.
- 3-Methylsalicylate + 2 proton + Nicotinamide adenine dinucleotide - reduced + O2 → 3-Methylcatechol + Carbon dioxide + Water + Nicotinamide adenine dinucleotide in the cytosol. salicylate,NADH:oxygen oxidoreductase (EC 1.14.13.1), encoded by SA21189_RS04230.